One subsystem of blankName (saracardoso/Metabolic_Models), a genome-scale metabolic model of Homo sapiens: 37 reactions and 46 genes.

reaction | equation | compartment | EC | gene rule | PMID
MAR04239 | 2-oxoadipate + CoA + NAD+ => CO2 + glutaryl-CoA + NADH | mitochondria | 1.2.4.2 | DLD and OGDH and DLST | 10676873
Acyl Coenzyme A Dehydrogenase for Glutaryl Coenzyme A, Forming Trans-Delta-2-Glutaryl Coenzyme A | FAD + glutaryl-CoA => FADH2 + Trans-Delta-2-Glutaryl Coenzyme A | mitochondria | - | - | 16573641, 18348873, 16111821
Acyl Coenzyme A Dehydrogenase for Glutaryl Coenzyme A, Forming 3-Hydroxy-Glutaryl Coenzyme A | H2O + Trans-Delta-2-Glutaryl Coenzyme A => 3-Hydroxy-Glutaryl Coenzyme A | mitochondria | - | - | 16573641, 18348873, 16111821
Formation of 3-Hydroxy-Glutarate | H2O + 3-Hydroxy-Glutaryl Coenzyme A => CoA + H+ + 3-Hydroxy-Glutarate | mitochondria | - | - | 16573641, 18348873, 16111821
Formation of Glutaconyl Coenzyme A | FAD + glutaryl-CoA => FADH2 + Glutaconyl Coenzyme A | mitochondria | - | - | 16573641, 18348873, 16111821, 15922108 Closed in the default model.
Formation of Glutaconic Acid | H2O + Glutaconyl Coenzyme A => CoA + H+ + Glutaconate | mitochondria | - | - | 16573641, 18348873, 16111821, 15922108 Closed in the default model.
MAR04596 | 2-oxoadipate + glutamate => AKG + L-2-aminoadipate | cytosol | 2.6.1.39 | AADAT | 8087205 Closed in the default model.
MAR06979 | AKG + N6,N6,N6-trimethyl-L-lysine + O2 => 3-hydroxy-N6,N6,N6-trimethyl-L-lysine + CO2 + succinate | cytosol | 1.14.11.8 | TMLHE | -
MAR06980 | 3-hydroxy-N6,N6,N6-trimethyl-L-lysine + H+ => 4-trimethylammoniobutanal + glycine | cytosol | 2.1.2.1 | SHMT2 | -
MAR06981 | 4-trimethylammoniobutanal + H2O + NAD+ => gamma-butyrobetaine + 2 H+ + NADH | cytosol | 1.2.1.47 | ALDH9A1 | -
MAR06982 | AKG + gamma-butyrobetaine + O2 => CO2 + L-carnitine + succinate | cytosol | 1.4.11.1 | BBOX1 | - Closed in the default model.
MAR04599 | 2-oxoadipate + H+ + lipoamide => CO2 + S-glutaryldihydrolipoamide | mitochondria | 1.2.4.2 | OGDH or DHTKD1 or OGDHL | 10676873
MAR06415 | CoA + S-glutaryldihydrolipoamide => dihydrolipoamide + glutaryl-CoA | mitochondria | 2.3.1.61 | DLST | 9620315
MAR04740 | 1-piperideine-6-carboxylate + H+ + H2O => 2-aminoadipate 6-semialdehyde | cytosol | 1.14.17.1 | - | 3443096, 3443096, 7759508, 7759508, 9763470, 3443096, 7759508, 3443096, 9763470, 7759508, 3443096, 9763470, 7759508, 9763470, 3443096, 9763470, 7759508, 3443096, 3443096, 9763470, 7759508, 9763470, 7759508, 3443096, 9763470, 7759508, 3443096, 9763470, 7759508, 9763470 Closed in the default model.
MAR04737 | 2-aminoadipate 6-semialdehyde + H2O + NAD+ => 2 H+ + L-2-aminoadipate + NADH | cytosol | 1.2.1.31 | ALDH7A1 | 2160277
MAR08017 | H2O + lysine + O2 => 6-amino-2-oxohexanoate + H+ + H2O2 + NH3 | peroxisome | - | - | -
MAR08018 | 6-amino-2-oxohexanoate => delta1-piperideine-2-carboxylate + H2O | peroxisome | - | - | -
MAR08019 | delta1-piperideine-2-carboxylate + H+ + NADH => L-pipecolate + NAD+ | peroxisome | - | - | -
MAR08021 | L-pipecolate + O2 => 1-piperideine-6-carboxylate + H+ + H2O2 | peroxisome | 1.5.3.1, 1.5.3.7 | PIPOX | - Closed in the default model.
MAR08025 | [protein]-L-lysine + SAM => H+ + histone-N6-methyl-L-lysine + SAH | nucleus | 2.1.1.43 | (KMT2C and KMT2B) or (KMT2C and KMT2D) or KMT2E or SETD1A or SUV39H1 or DOT1L or EZH2 or EZH1 or NSD2 or KMT5B or ASH1L or KMT2A or KMT5C or SETDB2 or SETD1B or SETDB1 or SETD7 or NSD3 or SUV39H2 or NSD1 or SETMAR or EHMT1 or SETD2 or KMT5A or EHMT2 | -
MAR08026 | histone-N6-methyl-L-lysine + SAM => [protein]-N6,N6-dimethyl-L-lysine + H+ + SAH | nucleus | 2.1.1.43 | (KMT2C and KMT2B) or (KMT2C and KMT2D) or KMT2E or SETD1A or SUV39H1 or DOT1L or EZH2 or EZH1 or NSD2 or KMT5B or ASH1L or KMT2A or KMT5C or SETDB2 or SETD1B or SETDB1 or SETD7 or NSD3 or SUV39H2 or NSD1 or SETMAR or EHMT1 or SETD2 or KMT5A or EHMT2 | -
MAR08027 | [protein]-N6,N6-dimethyl-L-lysine + SAM => [protein]-N6,N6,N6-trimethyl-L-lysine + H+ + SAH | nucleus | 2.1.1.43 | (KMT2C and KMT2B) or (KMT2C and KMT2D) or KMT2E or SETD1A or SUV39H1 or DOT1L or EZH2 or EZH1 or NSD2 or KMT5B or ASH1L or KMT2A or KMT5C or SETDB2 or SETD1B or SETDB1 or SETD7 or NSD3 or SUV39H2 or NSD1 or SETMAR or EHMT1 or SETD2 or KMT5A or EHMT2 | -
MAR08029 | [protein]-N6,N6,N6-trimethyl-L-lysine + H2O => H+ + N6,N6,N6-trimethyl-L-lysine + [protein] | endoplasmic reticulum | 3.4.21.89, 3.4.-.- | SPCS1 and SPCS2 and SPCS3 and SEC11A and SEC11C | -
Hydroxylation of 2-Oxoadipate | 2-oxoadipate + H+ + NADH => NAD+ + 2-Hydroxyadipic Acid | cytosol | 1.1.1.172 | - | 21962087 Closed in the default model.
Hydrolysis of Acetyl-Lysine | H2O + Acetyl-L-Lysine => acetate + lysine | cytosol | 3.5.1.17 | - | 21962087 Closed in the default model.
MAR06974 | [protein] + lysine => [protein]-L-lysine + H2O | cytosol | - | - | -
MAR06975 | [protein]-L-lysine + SAM => [protein]-N6-methyl-L-lysine + H+ + SAH | cytosol | 2.1.1.43 | (KMT2C and KMT2B) or (KMT2C and KMT2D) or KMT2E or SETD1A or SUV39H1 or DOT1L or NSD2 or KMT5B or ASH1L or KMT2A or KMT5C or SETDB2 or SETD1B or SETDB1 or SETD7 or NSD3 or SUV39H2 or NSD1 or SETMAR or EHMT1 or SETD2 or KMT5A or SMYD3 or EHMT2 | -
MAR06976 | [protein]-N6-methyl-L-lysine + SAM => [protein]-N6,N6-dimethyl-L-lysine + H+ + SAH | cytosol | 2.1.1.43 | (KMT2C and KMT2B) or (KMT2C and KMT2D) or KMT2E or SETD1A or SUV39H1 or DOT1L or NSD2 or KMT5B or ASH1L or KMT2A or KMT5C or SETDB2 or SETD1B or SETDB1 or SETD7 or NSD3 or SUV39H2 or NSD1 or SETMAR or EHMT1 or SETD2 or KMT5A or SMYD3 or EHMT2 | -
MAR06977 | [protein]-N6,N6-dimethyl-L-lysine + SAM => [protein]-N6,N6,N6-trimethyl-L-lysine + H+ + SAH | cytosol | 2.1.1.43 | (KMT2C and KMT2B) or (KMT2C and KMT2D) or KMT2E or SETD1A or SUV39H1 or DOT1L or NSD2 or KMT5B or ASH1L or KMT2A or KMT5C or SETDB2 or SETD1B or SETDB1 or SETD7 or NSD3 or SUV39H2 or NSD1 or SETMAR or EHMT1 or SETD2 or KMT5A or SMYD3 or EHMT2 | -
MAR06978 | [protein]-N6,N6,N6-trimethyl-L-lysine + H2O => [protein] + H+ + N6,N6,N6-trimethyl-L-lysine | cytosol | 3.4.21.89, 3.4.-.- | SPCS1 and SPCS2 and SPCS3 and SEC11A and SEC11C | -
Formation of Homocitrulline | carbamoyl-phosphate + lysine <=> H+ + Pi + Homocitrulline | cytosol | 2.1.3.8 | - | 21962087
Acetylation of Lysine | acetyl-CoA + lysine => CoA + H+ + Acetyl-L-Lysine | mitochondria | - | - | 21962087 Closed in the default model.
MAR04288 | AKG + H+ + lysine + NADPH => H2O + NADP+ + saccharopine | mitochondria | 1.5.1.8 | AASS | - Closed in the default model.
MAR04667 | H2O + NAD+ + saccharopine => 2-aminoadipate 6-semialdehyde + glutamate + H+ + NADH | mitochondria | 1.5.1.9 | AASS or SCCPDH | 235294, 4774398 Closed in the default model.
MAR04739 | 2-aminoadipate 6-semialdehyde + H2O + NAD+ => 2 H+ + L-2-aminoadipate + NADH | mitochondria | 1.2.1.31 | ALDH7A1 | - Closed in the default model.
MAR04597 | 2-oxoadipate + glutamate <=> AKG + L-2-aminoadipate | mitochondria | 2.6.1.39 | AADAT | 8087205
MAR04668 | H2O + NADP+ + saccharopine => 2-aminoadipate 6-semialdehyde + glutamate + H+ + NADPH | mitochondria | 1.5.1.10 | AASS | 2117549 Closed in the default model.

Subsystem: Lysine metabolism